Cardiolipin Biosynthesis CL(10:0/12:0/12:0/14:0) (SMP0176433, PW178125)

Organism: Homo sapiens
Category: Metabolic

Summary:
Cardiolipin (CL) is an important component of the inner mitochondrial membrane where it constitutes about 20% of the total lipid composition. It is essential for the optimal function of numerous enzymes that are involved in mitochondrial energy metabolism (Wikipedia). Cardiolipin biosynthesis occurs mainly in the mitochondria, but there also exists an alternative synthesis route for CDP-diacylglycerol that takes place in the endoplasmic reticulum. This second route may supplement this pathway. All membrane-localized enzymes are coloured dark green in the image. First, dihydroxyacetone phosphate (or glycerone phosphate) from glycolysis is used by the cytosolic enzyme glycerol-3-phosphate dehydrogenase [NAD(+)] to synthesize sn-glycerol 3-phosphate. Second, the mitochondrial outer membrane enzyme glycerol-3-phosphate acyltransferase esterifies an acyl-group to the sn-1 position of sn-glycerol 3-phosphate to form 1-acyl-sn-glycerol 3-phosphate (lysophosphatidic acid or LPA). Third, the enzyme 1-acyl-sn-glycerol-3-phosphate acyltransferase converts LPA into phosphatidic acid (PA or 1,2-diacyl-sn-glycerol 3-phosphate) by esterifying an acyl-group to the sn-2 position of the glycerol backbone. PA is then transferred to the inner mitochondrial membrane to continue cardiolipin synthesis. Fourth, magnesium-dependent phosphatidate cytidylyltransferase catalyzes the conversion of PA into CDP-diacylglycerol. Fifth, CDP-diacylglycerol--glycerol-3-phosphate 3-phosphatidyltransferase synthesizes phosphatidylglycerophosphate (PGP). Sixth, phosphatidylglycerophosphatase and protein-tyrosine phosphatase dephosphorylates PGP to form phosphatidylglycerol (PG). Last, cardiolipin synthase catalyzes the synthesis of cardiolipin by transferring a phosphatidyl group from a second CDP-diacylglycerol to PG. It requires a divalent metal cation cofactor.

Proteins:
Glycerol-3-phosphate dehydrogenase [NAD(+)], cytoplasmic (GPD1, P21695); 1-Acyl-sn-glycerol-3-phosphate acyltransferase epsilon (AGPAT5, Q9NUQ2); Phosphatidate cytidylyltransferase 2 (CDS2, O95674); CDP-diacylglycerol--glycerol-3-phosphate 3-phosphatidyltransferase, mitochondrial (PGS1, Q32NB8); Phosphatidylglycerophosphatase and protein-tyrosine phosphatase 1 (PTPMT1, Q8WUK0); Cardiolipin synthase (CRLS1, Q9UJA2); Glycerol-3-phosphate acyltransferase

Genes in the diagram:
GPAM

Metabolites:
CDP-DG(10:0/12:0); CDP-DG(12:0/14:0); Coenzyme A; Cytidine monophosphate; Cytidine triphosphate; Decanoyl-CoA; Dihydroxyacetone phosphate; Glycerol 3-phosphate; Hydrogen Ion; Lauroyl-CoA; LysoPA(10:0/0:0); NAD; NADH; PA(10:0/12:0); PG(16:0/16:0); PGP(10:0/12:0); Phosphate; Pyrophosphate; Water

Reactions among these elements:
1. Dihydroxyacetone phosphate + NADH => Glycerol 3-phosphate + NAD; catalysed by Glycerol-3-phosphate dehydrogenase [NAD(+)], cytoplasmic (GPD1)
2. Decanoyl-CoA + Glycerol 3-phosphate => Coenzyme A + LysoPA(10:0/0:0); catalysed by Glycerol-3-phosphate acyltransferase (GPAM), glycerol-3-phosphate acyltransferase
3. LysoPA(10:0/0:0) + Lauroyl-CoA => Coenzyme A + PA(10:0/12:0); catalysed by 1-Acyl-sn-glycerol-3-phosphate acyltransferase epsilon

References:
PMID 16678169, PMID 21173190, PMID 22409430, PMID 18238778, PMID 16460752, PMID 24549054, PMID 7772607, PMID 14702039, PMID 17974005